HS (PaulineGHG/aucomana): Arg/N-end rule pathway (eukaryotic)
Organism: an organism or community that the file does not name
6 reactions and 2 genes.

- an N-terminal-L-methionyl-L-cysteinyl-[protein] + H2O → an N-terminal L-cysteinyl-[protein] + L-methionine in the cytosol. methionine aminopeptidase, type I, encoded by CP000802_1_0170.
- an N-terminal L-cysteinyl-[protein] + hydrogen peroxide → an N-terminal 3-sulfeno-L-alanyl-[protein] + H2O in the cytosol. RXN-17881, no gene assigned.
- an N-terminal 3-sulfeno-L-alanyl-[protein] + hydrogen peroxide → an N-terminal 3-sulfino-L-alanyl-[protein] + H2O in the cytosol. RXN-17882, no gene assigned.
- an N-terminal 3-sulfino-L-alanyl-[protein] + hydrogen peroxide → an N-terminal 3-sulfo-L-alanyl-[protein] + H2O + H+ in the cytosol. RXN-17883, no gene assigned.
- an N-terminal-Nα-acetyl-L-methionyl-L-asparaginyl-[protein] + H2O → an N-terminal L-asparaginyl-[protein] + N-acetyl-L-methionine in the cytosol. RXN-17892, encoded by CP000802_1_1435.
- an N-terminal Nα-acetyl-L-methionyl-L-glutaminyl-[protein] + H2O → an N-terminal L-glutaminyl-[protein] + N-acetyl-L-methionine in the cytosol. RXN-17893, encoded by CP000802_1_1435.

Genes: CP000802_1_0170, CP000802_1_1435